Biosynthesis of unsaturated fatty acids in Barnesiella intestinihominis YIT 11860
Subsystem of Barnesiella_intestinihominis_YIT_11860_SEED_model (LuisSoares/MMinte), a genome-scale metabolic model of Barnesiella intestinihominis YIT 11860. It holds 10 reactions and 1 gene.
The model file names no subsystems; reactions are grouped by the subsystem or pathway that their identifiers have in BiGG, VMH, KEGG or MetaCyc, so a group may be only a fragment of its pathway.

reaction | equation | compartment | EC | gene rule | PMID
rxn11713 | H2O + alpha-Linolenoyl-CoA ⇌ CoA + 2 H+ + Linolenate | cytosol_0 | 3.1.2.2 | fig|742726.3.peg.2862 | -
rxn11714 | H2O + (5Z,8Z,11Z,14Z,17Z)-Icosapentaenoyl-CoA ⇌ CoA + 2 H+ + Eicosapentaenoic acid | cytosol_0 | 3.1.2.2 | fig|742726.3.peg.2862 | -
Linoleoyl-CoA hydrolase | H2O + Linoleoyl-CoA ⇌ CoA + 2 H+ + Linoleate | cytosol_0 | 3.1.2.-, 3.1.2.2 | fig|742726.3.peg.2862 | -
Oleoyl-CoA hydrolase | H2O + Oleoyl-CoA ⇌ CoA + 2 H+ + Oleate | cytosol_0 | 3.1.2.-, 3.1.2.2 | fig|742726.3.peg.2862 | -
rxn11718 | H2O + Arachidonyl-CoA ⇌ CoA + 2 H+ + Arachidonate | cytosol_0 | 3.1.2.2 | fig|742726.3.peg.2862 | -
Icosanoyl-CoA hydrolase | H2O + Icosanoyl-CoA ⇌ CoA + 2 H+ + Arachidic acid | cytosol_0 | 3.1.2.2 | fig|742726.3.peg.2862 | -
rxn11715 | H2O + (4Z,7Z,10Z,13Z,16Z,19Z)-Docosahexaenoyl-CoA ⇌ CoA + 2 H+ + Docosahexaenoic acid | cytosol_0 | 3.1.2.2 | fig|742726.3.peg.2862 | -
Stearoyl CoA hydrolase | H2O + strcoa ⇌ CoA + H+ + ocdca | cytosol_0 | 3.1.2.2 | fig|742726.3.peg.2862 | -
rxn11717 | H2O + 8,11,14-Icosatrienoyl-CoA ⇌ CoA + 2 H+ + 8,11,14-Icosatrienoate | cytosol_0 | 3.1.2.2 | fig|742726.3.peg.2862 | -
rxn11716 | H2O + gamma-Linolenoyl-CoA ⇌ CoA + 2 H+ + Gamolenic acid | cytosol_0 | 3.1.2.2 | fig|742726.3.peg.2862 | -